# Cardiolipin Biosynthesis CL(i-15:0/16:0/i-17:0/22:0) (PW321680)

Organism: Mus musculus
Category: Metabolic
Propagated by homology from PW237818

## Reactions among these elements
1. Dihydroxyacetone phosphate + NADH => Glycerol 3-phosphate + NAD; enzyme: Glycerol-3-phosphate dehydrogenase [NAD(+)], cytoplasmic (Gpd1)
2. Isopentadecanoyl-CoA + Glycerol 3-phosphate => Coenzyme A + LysoPA(i-15:0/0:0); enzyme: Glycerol-3-phosphate acyltransferase

## Proteins
Glycerol-3-phosphate dehydrogenase [NAD(+)], cytoplasmic (Gpd1, P13707); Glycerol-3-phosphate dehydrogenase [NAD(+)], cytoplasmic (Gpd1, Q5DTS5); 1-Acyl-sn-glycerol-3-phosphate acyltransferase epsilon (Agpat5, Q9D1E8); 1-acyl-sn-glycerol-3-phosphate acyltransferase epsilon (Agpat5, Q8CGN6); Phosphatidate cytidylyltransferase 2 (Cds2, Q99L43); Phosphatidate cytidylyltransferase 2 (Cds2, Q6NSU1); CDP-diacylglycerol--glycerol-3-phosphate 3-phosphatidyltransferase, mitochondrial (Pgs1, Q8BHF7); CDP-diacylglycerol--glycerol-3-phosphate 3-phosphatidyltransferase, mitochondrial (Pgs1, Q8R4R7); Phosphatidylglycerophosphatase and protein-tyrosine phosphatase 1 (Ptpmt1, Q66GT5); Phosphatidylglycerophosphatase and protein-tyrosine phosphatase 1 (Ptpmt1, Q9D622); Glycerol-3-phosphate acyltransferase; Cardiolipin synthase

## Genes in the diagram
Gpam, Crls1

## Metabolites
Coenzyme A; Cytidine monophosphate; Cytidine triphosphate; Dihydroxyacetone phosphate; Glycerol 3-phosphate; Hydrogen Ion; Isopentadecanoyl-CoA; LysoPA(i-15:0/0:0); NAD; NADH; PA(i-15:0/16:0); PG(16:0/16:0); Phosphate; Pyrophosphate; Water

## Description
Cardiolipin (CL) is an important component of the inner mitochondrial membrane where it constitutes about 20% of the total lipid composition. It is essential for the optimal function of numerous enzymes that are involved in mitochondrial energy metabolism (Wikipedia). Cardiolipin biosynthesis occurs mainly in the mitochondria, but there also exists an alternative synthesis route for CDP-diacylglycerol that takes place in the endoplasmic reticulum. This second route may supplement this pathway. All membrane-localized enzymes are coloured dark green in the image. First, dihydroxyacetone phosphate (or glycerone phosphate) from glycolysis is used by the cytosolic enzyme glycerol-3-phosphate dehydrogenase [NAD(+)] to synthesize sn-glycerol 3-phosphate. Second, the mitochondrial outer membrane enzyme glycerol-3-phosphate acyltransferase esterifies an acyl-group to the sn-1 position of sn-glycerol 3-phosphate to form 1-acyl-sn-glycerol 3-phosphate (lysophosphatidic acid or LPA). Third, the enzyme 1-acyl-sn-glycerol-3-phosphate acyltransferase converts LPA into phosphatidic acid (PA or 1,2-diacyl-sn-glycerol 3-phosphate) by esterifying an acyl-group to the sn-2 position of the glycerol backbone. PA is then transferred to the inner mitochondrial membrane to continue cardiolipin synthesis. Fourth, magnesium-dependent phosphatidate cytidylyltransferase catalyzes the conversion of PA into CDP-diacylglycerol. Fifth, CDP-diacylglycerol--glycerol-3-phosphate 3-phosphatidyltransferase synthesizes phosphatidylglycerophosphate (PGP). Sixth, phosphatidylglycerophosphatase and protein-tyrosine phosphatase dephosphorylates PGP to form phosphatidylglycerol (PG). Last, cardiolipin synthase catalyzes the synthesis of cardiolipin by transferring a phosphatidyl group from a second CDP-diacylglycerol to PG. It requires a divalent metal cation cofactor.